bin_148 (David-Lee86/min-com-choc): L-proline biosynthesis I
Organism: an organism or community that the file does not name
4 reactions and 3 genes.

1. L-Proline:NAD+ 5-oxidoreductase (PYRROLINECARBREDUCT-RXN)
   (S)-1-pyrroline-5-carboxylate + NAD(P)H + 2 H+ -> L-proline + NAD(P)+  (cytosol)
   Genes: bin_148_contig17_93704_94525_+

2. L-glutamate 5-semialdehyde dehydratase (spontaneous) (SPONTPRO-RXN)
   H+ + H2O + (S)-1-pyrroline-5-carboxylate <-> L-glutamate-5-semialdehyde  (cytosol)

3. ATP:L-glutamate 5-phosphotransferase (GLUTKIN-RXN)
   L-glutamate + ATP -> γ-L-glutamyl 5-phosphate + ADP  (cytosol)
   Genes: bin_148_contig15_178975_179436_-

4. L-Glutamate-5-semialdehyde:NADP+ 5-oxidoreductase (phosphorylationg) (GLUTSEMIALDEHYDROG-RXN)
   γ-L-glutamyl 5-phosphate + NADPH + H+ -> L-glutamate-5-semialdehyde + phosphate + NADP+  (cytosol)
   Genes: bin_148_contig2_62417_63727_-